Pathway: Biosynthesis of amino acids - Mycoplasmoides gallisepticum WI01_2001.043-13-2P
KEGG pathway mgw01230
Organism: Mycoplasmoides gallisepticum WI01_2001.043-13-2P (Prokaryotes > Bacteria > Mycoplasmatota > Mycoplasmoides)
Derived from the reference map by orthology, which does not show that the pathway is active here.
Class: Pathway map

Glycolysis, core module involving three-carbon compounds (module M00002, complete in this genome)
Step 1: Glycerone phosphate <=> D-Glyceraldehyde 3-phosphate. D-Glyceraldehyde 3-phosphate <=> Glycerone phosphate (R01015, EC 5.3.1.1). Catalysed by triosephosphate isomerase (TIM): tpiA (HFMG01WIA_4362).
Step 2: D-Glyceraldehyde 3-phosphate <=> 3-Phospho-D-glyceroyl phosphate. D-Glyceraldehyde 3-phosphate + Orthophosphate + NAD+ <=> 3-Phospho-D-glyceroyl phosphate + NADH + H+ (R01061, EC 1.2.1.12). Catalysed by glyceraldehyde 3-phosphate dehydrogenase (phosphorylating): gapd (HFMG01WIA_2303), HFMG01WIA_4241.
Step 3: 3-Phospho-D-glyceroyl phosphate <=> 3-Phospho-D-glycerate. ATP + 3-Phospho-D-glycerate <=> ADP + 3-Phospho-D-glyceroyl phosphate (R01512, EC 2.7.2.3). Catalysed by phosphoglycerate kinase: pgk (HFMG01WIA_2308).
Step 4: 3-Phospho-D-glycerate <=> 2-Phospho-D-glycerate. 2-Phospho-D-glycerate <=> 3-Phospho-D-glycerate (R01518, EC 5.4.2.12). Catalysed by 2,3-bisphosphoglycerate-independent phosphoglycerate mutase: gpmI (HFMG01WIA_4356).
Step 5: 2-Phospho-D-glycerate <=> Phosphoenolpyruvate. 2-Phospho-D-glycerate <=> Phosphoenolpyruvate + H2O (R00658, EC 4.2.1.11). Catalysed by enolase 1/2/3: eno (HFMG01WIA_3740).
Step 6: Phosphoenolpyruvate => Pyruvate. ATP + Pyruvate <=> ADP + Phosphoenolpyruvate (R00200, EC 2.7.1.40). Catalysed by pyruvate kinase: pykF (HFMG01WIA_3511).

Pentose phosphate pathway, non-oxidative phase, fructose-6P => ribose-5P (module M00007, partly present)
Step 1: D-Fructose 6-phosphate + D-Glyceraldehyde 3-phosphate <=> D-Erythrose 4-phosphate + D-Xylulose 5-phosphate (R01067, EC 2.2.1.1). Catalysed by transketolase: tktA_1 (HFMG01WIA_0202), tktA_2 (HFMG01WIA_4301).
Step 2: D-Erythrose 4-phosphate + D-Fructose 6-phosphate <=> Sedoheptulose 7-phosphate + D-Glyceraldehyde 3-phosphate. Reaction R08575. No gene is listed for this step.
Step 3: Sedoheptulose 7-phosphate + D-Glyceraldehyde 3-phosphate <=> D-Ribose 5-phosphate + D-Xylulose 5-phosphate (R01641, EC 2.2.1.1). Catalysed by transketolase: tktA_1, tktA_2.
Step 4: D-Xylulose 5-phosphate <=> D-Ribulose 5-phosphate. D-Ribulose 5-phosphate <=> D-Xylulose 5-phosphate (R01529, EC 5.1.3.1). Catalysed by ribulose-phosphate 3-epimerase: rpe (HFMG01WIA_4798).
Step 5: D-Ribulose 5-phosphate <=> D-Ribose 5-phosphate. D-Ribose 5-phosphate <=> D-Ribulose 5-phosphate (R01056, EC 5.3.1.6). Catalysed by ribose 5-phosphate isomerase B: rpiB (HFMG01WIA_1049).

Formaldehyde assimilation, ribulose monophosphate pathway (module M00345, partly present)
Step 1: D-Ribulose 5-phosphate + Formaldehyde <=> D-arabino-Hex-3-ulose 6-phosphate. Reaction R05338. No gene is listed for this step.
Step 2: D-arabino-Hex-3-ulose 6-phosphate <=> D-Fructose 6-phosphate. Reaction R05339. No gene is listed for this step.
Step 3: D-Fructose 6-phosphate <=> D-Fructose 1,6-bisphosphate. ATP + D-Fructose 6-phosphate <=> ADP + D-Fructose 1,6-bisphosphate (R00756, EC 2.7.1.11). Catalysed by 6-phosphofructokinase 1: pfkA (HFMG01WIA_3514).
Step 4: D-Fructose 1,6-bisphosphate <=> D-Glyceraldehyde 3-phosphate. D-Fructose 1,6-bisphosphate <=> Glycerone phosphate + D-Glyceraldehyde 3-phosphate (R01068, EC 4.1.2.13). Catalysed by fructose-bisphosphate aldolase, class II: fba (HFMG01WIA_4955).

Further reactions
* L-Methionine => S-Adenosyl-L-methionine. Orthophosphate + Diphosphate + S-Adenosyl-L-methionine <=> ATP + L-Methionine + H2O (R00177, EC 2.5.1.6). Catalysed by S-adenosylmethionine synthetase: metK (HFMG01WIA_3419).
* S-Adenosyl-L-homocysteine => S-Ribosyl-L-homocysteine. S-Adenosyl-L-homocysteine + H2O <=> S-Ribosyl-L-homocysteine + Adenine (R00194, EC 3.2.2.9). Catalysed by adenosylhomocysteine nucleosidase: mtn (HFMG01WIA_3043).
* D-Ribose 5-phosphate => 5-Phospho-alpha-D-ribose 1-diphosphate. ATP + D-Ribose 5-phosphate <=> AMP + 5-Phospho-alpha-D-ribose 1-diphosphate (R01049, EC 2.7.6.1). Catalysed by ribose-phosphate pyrophosphokinase: prsA (HFMG01WIA_4323).
* L-Aspartate => L-Asparagine. ATP + L-Aspartate + Ammonia <=> AMP + Diphosphate + L-Asparagine (R00483, EC 6.3.1.1). Catalysed by aspartate--ammonia ligase: asnA (HFMG01WIA_4691).
* Glycine <=> L-Serine. 5,10-Methylenetetrahydrofolate + Glycine + H2O <=> Tetrahydrofolate + L-Serine (R00945, EC 2.1.2.1). Catalysed by glycine hydroxymethyltransferase: glyA (HFMG01WIA_2165).

Modules complete in this genome
* Glycolysis, core module involving three-carbon compounds (M00002)
* PRPP biosynthesis, ribose-5P => PRPP (M00005)
